Cell wall biosynthesis in Klebsiella pneumoniae 1191100241
Subsystem of AGORA2 Klebsiella pneumoniae 1191100241, a genome-scale metabolic model of Klebsiella pneumoniae 1191100241, version 2.01. It holds 40 reactions and 41 genes.
Reactions are grouped by the subsystem they have in other AGORA2 strains.

1. R07384 (CDPEAS)
   CMP + 2 proton + Plasmenylethanolamine ⇌ 1-Alkenyl-2-acylglycerol + CDP-ethanolamine(1-)  (cytoplasm)
   Genes: ISC_RS0115005 or WP_002888562.1
   MetaNetX MNXR17268

2. Ethanolamine ammonia-lyase (ETHAAL), EC 4.3.1.7
   Ethanolamine → Acetaldehyde + Ammonium  (cytoplasm)
   Genes: ISC_RS0116030 or ISC_RS0124500 or ISC_RS0125485 or ISC_RS0116025 or WP_004150804.1 or ISC_RS0126285
   Rhea 15316; KEGG R00749; MetaNetX MNXR97968

3. Ethanolamine phosphorylase (ETHAP), EC 4.99.1.-
   Ethanolamine + hydrogenphosphate → (2-Aminoethyl)phosphonate + Hydrogen peroxide  (cytoplasm)
   Genes: ISC_RS0103710 or ISC_RS0101005 or ISC_RS0119520
   MetaNetX MNXR15609

4. glucosamine-1-phosphate N-acetyltransferase (G1PACT), EC 2.3.1.157
   Acetyl-CoA + D-Glucosamine 1-phosphate → N-Acetyl-D-glucosamine 1-phosphate + Coenzyme A + proton  (cytoplasm)
   Genes: ISC_RS0119780 and ISC_RS0119780
   MetaNetX MNXR2417

5. glutamine synthetase (uaaAgld) (GLNSP1), EC 6.3.1.2
   ATP + Ammonium + Undecaprenyl-diphospho-N-acetylmuramoyl-(N-acetylglucosamine)-L-alanyl-D-glutamyl-L-lysyl-D-alanyl-D-alanine → ADP + proton + hydrogenphosphate + Undecaprenyl-diphospho-N-acetylmuramoyl-(N-acetylglucosamine)-L-alanyl-D-glutaminyl-L-lysyl-D-alanyl-D-alanine  (cytoplasm)
   Genes: ISC_RS0121065
   MetaNetX MNXR83019

6. Hexadecanoyl(palmitoyl)-glycerol-3-phosphate O-acyltransferase (HDG3PACT)
   Glycerol 3-phosphate + fa6coa,Iso-C16:0 CoA Isohexadecanoyl-CoA ⇌ 1-hexadecanoyl-sn-glycerol 3-phosphate + Coenzyme A  (cytoplasm)
   Genes: ISC_RS0122490 or WP_004144530.1 or (ISC_RS0114725 and ISC_RS0125765)
   MetaNetX MNXR80496

7. phosphoglucosamine mutase (PGAMT), EC 5.4.2.10
   D-Glucosamine 1-phosphate ⇌ D-Glucosamine 6-phosphate  (cytoplasm)
   Genes: WP_002918370.1 or ISC_RS0113795
   MetaNetX MNXR4183

8. Stearoyl-glycerol-3-phosphate O-acyltransferase (SGAT)
   Glycerol 3-phosphate + Stearoyl-CoA (n-C18:0CoA) → 1-octadecanoyl-sn-glycerol 3-phosphate + Coenzyme A  (cytoplasm)
   Genes: ISC_RS0122490 or WP_004144530.1 or (ISC_RS0125765 and ISC_RS0114725)
   MetaNetX MNXR92341

9. Tetradecanoyl-CoA(myristoyl)-glycerol-3-phosphate O-acyltransferase (TDG3PACT)
   Glycerol 3-phosphate + Tetradecanoyl-CoA (n-C14:0CoA) ⇌ 1-tetradecanoyl-sn-glycerol 3-phosphate + Coenzyme A  (cytoplasm)
   Genes: ISC_RS0122490 or WP_004144530.1 or (ISC_RS0125765 and ISC_RS0114725)
   MetaNetX MNXR28660

10. dTDP-4-amino-4,6-dideoxy-D-glucose transaminase (TDPAGTA), EC 2.6.1.59
   dTDP-4-dehydro-6-deoxy-alpha-D-glucose(2-) + L-glutamate → 2-Oxoglutarate + dTDP-4-amino-4,6-dideoxy-D-galactose  (cytoplasm)
   Genes: ISC_RS0123485
   MetaNetX MNXR76035

11. dTDP-4-amino-4,6-dideoxy-D-glucose acetyltransferase (TDPADGAT), EC 2.3.1.210
   Acetyl-CoA + dTDP-4-amino-4,6-dideoxy-D-galactose → Coenzyme A + dTDP-4-acetamido-4,6-dideoxy-D-galactose + proton  (cytoplasm)
   Genes: ISC_RS0123480
   MetaNetX MNXR94268

12. DTDP-4-Dehydrorhamnose 3, 5-Epimerase (TDPDRE), EC 5.1.3.13
   dTDP-4-dehydro-6-deoxy-alpha-D-glucose(2-) → dTDP-4-dehydro-6-deoxy-L-mannose(2-)  (cytoplasm)
   MetaNetX MNXR74752

13. myristoyl-lipoteichoic acid synthesis (n=24), linked, N-acetylglucosamine substituted (TECA5S140), EC 2.7.8.-
   Myristoyllipoteichoic acid (n=24), linked, unsubstituted + 24 UDP-N-acetyl-alpha-D-glucosamine(2-) ⇌ 24 proton + Myristoyllipoteichoic acid (n=24), linked, N-acetyl-D-glucosamine + 24 UDP  (cytoplasm)
   Genes: ISC_RS0123450 or ISC_RS0106670
   MetaNetX MNXR67455

14. palmitoyl-lipoteichoic acid synthesis (n=24), linked, N-acetylglucosamine substituted (TECA5S160), EC 2.7.8.-
   Palmitoyllipoteichoic acid (n=24), linked, unsubstituted + 24 UDP-N-acetyl-alpha-D-glucosamine(2-) ⇌ 24 proton + Palmitoyllipoteichoic acid (n=24), linked, N-acetyl-D-glucosamine + 24 UDP  (cytoplasm)
   Genes: ISC_RS0123450 or ISC_RS0106670
   MetaNetX MNXR67454

15. stearoyl-lipoteichoic acid synthesis (n=24), linked, N-acetylglucosamine substituted (TECA5S180), EC 2.7.8.-
   Stearoyllipoteichoic acid (n=24), linked, unsubstituted + 24 UDP-N-acetyl-alpha-D-glucosamine(2-) ⇌ 24 proton + Stearoyllipoteichoic acid (n=24), linked, N-acetyl-D-glucosamine + 24 UDP  (cytoplasm)
   Genes: ISC_RS0123450 or ISC_RS0106670
   MetaNetX MNXR67456

16. anteisopentadecanoyl-lipoteichoic acid synthesis (n=24), linked, N-acetylglucosamine substituted (TECA5SAI15), EC 2.7.8.-
   Anteisopentadecanoyllipoteichoic acid (n=24), linked, unsubstituted + 24 UDP-N-acetyl-alpha-D-glucosamine(2-) ⇌ Anteisopentadecanoyllipoteichoic acid (n=24), linked, N-acetyl-D-glucosamine + 24 proton + 24 UDP  (cytoplasm)
   Genes: ISC_RS0106670 or ISC_RS0123450
   MetaNetX MNXR67461

17. anteisoheptadecanoyl-lipoteichoic acid synthesis (n=24), linked, N-acetylglucosamine substituted (TECA5SAI17), EC 2.7.8.-
   Anteisoheptadecanoyllipoteichoic acid (n=24), linked, unsubstituted + 24 UDP-N-acetyl-alpha-D-glucosamine(2-) ⇌ Anteisoheptadecanoyllipoteichoic acid (n=24), linked, N-acetyl-D-glucosamine + 24 proton + 24 UDP  (cytoplasm)
   Genes: ISC_RS0106670 or ISC_RS0123450
   MetaNetX MNXR67458

18. isotetradecanoyl-lipoteichoic acid synthesis (n=24), linked, N-acetylglucosamine substituted (TECA5SI14), EC 2.7.8.-
   Isotetradecanoyllipoteichoic acid (n=24), linked, unsubstituted + 24 UDP-N-acetyl-alpha-D-glucosamine(2-) ⇌ 24 proton + Isotetradecanoyllipoteichoic acid (n=24), linked, N-acetyl-D-glucosamine + 24 UDP  (cytoplasm)
   Genes: ISC_RS0106670 or ISC_RS0123450
   MetaNetX MNXR67459

19. isopentadecanoyl-lipoteichoic acid synthesis (n=24), linked, N-acetylglucosamine substituted (TECA5SI15), EC 2.7.8.-
   Isopentadecanoyllipoteichoic acid (n=24), linked, unsubstituted + 24 UDP-N-acetyl-alpha-D-glucosamine(2-) ⇌ 24 proton + Isopentadecanoyllipoteichoic acid (n=24), linked, N-acetyl-D-glucosamine + 24 UDP  (cytoplasm)
   Genes: ISC_RS0106670 or ISC_RS0123450
   MetaNetX MNXR67460

20. isohexadecanoyl-lipoteichoic acid synthesis (n=24), linked, N-acetylglucosamine substituted (TECA5SI16), EC 2.7.8.-
   Isohexadecanoyllipoteichoic acid (n=24), linked, unsubstituted + 24 UDP-N-acetyl-alpha-D-glucosamine(2-) ⇌ 24 proton + Isohexadecanoyllipoteichoic acid (n=24), linked, N-acetyl-D-glucosamine + 24 UDP  (cytoplasm)
   Genes: ISC_RS0106670 or ISC_RS0123450
   MetaNetX MNXR67462

21. isoheptadecanoyl-lipoteichoic acid synthesis (n=24), linked, N-acetylglucosamine substituted (TECA5SI17), EC 2.7.8.-
   Isoheptadecanoyllipoteichoic acid (n=24), linked, unsubstituted + 24 UDP-N-acetyl-alpha-D-glucosamine(2-) ⇌ 24 proton + Isoheptadecanoyllipoteichoic acid (n=24), linked, N-acetyl-D-glucosamine + 24 UDP  (cytoplasm)
   Genes: ISC_RS0123450 or ISC_RS0106670
   MetaNetX MNXR67457

22. Teichoic acid D-alanine substituted export (TECAAE)
   Peptidoglycan polymer (n-1 subunits) + Prenol-45n teichoic acid-alanine substituted ⇌ glycerol teichoic acid (n=45), linked, D-ala substituted + Undecaprenyl phosphate  (cytoplasm)
   Genes: unknown gene and ISC_RS0100775
   MetaNetX MNXR28654

23. UDP-N-acetylglucosamine:undecaprenylphosphate N-acetylglucosamine -1-phosphate transferase (ACGAMT), EC 2.7.8.33
   UDP-N-acetyl-alpha-D-glucosamine(2-) + Undecaprenyl phosphate → UMP + Undecaprenyl diphospho N-acetyl-glucosamine  (cytoplasm)
   Genes: ISC_RS0123450 or ISC_RS0106670
   MetaNetX MNXR81467

24. phospho-N-acetylmuramoyl-pentapeptide-transferase (gamma-glutamate) (PAPPT2), EC 2.7.8.13
   UDP-N-acetylmuramoyl-L-alanyl-gamma-D-glutamyl-L-lysyl-D-alanyl-D-alanine + Undecaprenyl phosphate → Undecaprenyl-diphospho-N-acetylmuramoyl-L-alanyl-gamma-D-glutamyl-L-lysyl-D-alanyl-D-alanine + UMP  (cytoplasm)
   Genes: ISC_RS0115005 or WP_002888562.1
   MetaNetX MNXR55822

25. UDP-N-acetylglucosamine-N-acetylmuramyl-(pentapeptide)pyrophosphoryl-undecaprenol N-acetylglucosamine transferase (UAGPT2), EC 2.4.1.227
   Undecaprenyl-diphospho-N-acetylmuramoyl-L-alanyl-gamma-D-glutamyl-L-lysyl-D-alanyl-D-alanine + UDP-N-acetyl-alpha-D-glucosamine(2-) → proton + Undecaprenyl-diphospho-N-acetylmuramoyl-(N-acetylglucosamine)-L-alanyl-gamma-D-glutamyl-L-lysyl-D-alanyl-D-alanine + UDP  (cytoplasm)
   Genes: ISC_RS0115020 or WP_002888566.1
   MetaNetX MNXR55984

26. glutamine synthetase (uaaGgla) (GLNSP2), EC 6.3.1.2
   ATP + Ammonium + Undecaprenyl-diphospho-N-acetylmuramoyl-(N-acetylglucosamine)-L-alanyl-gamma-D-glutamyl-L-lysyl-D-alanyl-D-alanine → ADP + proton + hydrogenphosphate + Undecaprenyl-diphospho-N-acetylmuramoyl-(N-acetylglucosamine)-L-alanyl-D-isoglutaminyl-L-lysyl-D-alanyl-D-alanine  (cytoplasm)
   Genes: ISC_RS0121065
   MetaNetX MNXR83020

27. phospho-N-acetylmuramoyl-pentapeptide-transferase (meso-2,6-diaminopimelate) (PAPPT3), EC 2.7.8.13
   Undecaprenyl phosphate + UDP-N-acetylmuramoyl-L-alanyl-D-glutamyl-meso-2,6-diaminopimeloyl-D-alanyl-D-alanine → Undecaprenyl-diphospho-N-acetylmuramoyl-L-alanyl-D-glutamyl-meso-2,6-diaminopimeloyl-D-alanyl-D-alanine + UMP  (cytoplasm)
   Genes: WP_002888562.1 or ISC_RS0115005
   MetaNetX MNXR4101

28. UDP-N-acetylglucosamine-N-acetylmuramyl-(pentapeptide)pyrophosphoryl-undecaprenol N-acetylglucosamine transferase (UAGPT3), EC 2.4.1.227
   UDP-N-acetyl-alpha-D-glucosamine(2-) + Undecaprenyl-diphospho-N-acetylmuramoyl-L-alanyl-D-glutamyl-meso-2,6-diaminopimeloyl-D-alanyl-D-alanine → proton + Undecaprenyl-diphospho-N-acetylmuramoyl-(N-acetylglucosamine)-L-ala-D-glu-meso-2,6-diaminopimeloyl-D-ala-D-ala + UDP  (cytoplasm)
   Genes: WP_002888566.1 or ISC_RS0115020
   MetaNetX MNXR55985

29. glutamine synthetase (uaagmda) (GLNSP3), EC 6.3.1.2
   ATP + Ammonium + Undecaprenyl-diphospho-N-acetylmuramoyl-(N-acetylglucosamine)-L-ala-D-glu-meso-2,6-diaminopimeloyl-D-ala-D-ala → ADP + proton + hydrogenphosphate + Undecaprenyl-diphospho-N-acetylmuramoyl-(N-acetylglucosamine)-L-alanyl-D-glutaminyl-meso-2,6-diaminopimeloyl-D-alanyl-D-alanine  (cytoplasm)
   Genes: ISC_RS0121065
   MetaNetX MNXR83021

30. Peptidoglycan subunit synthesis (PEPGLY)
   Peptidoglycan polymer (n-1 subunits) + proton + Undecaprenyl-diphospho-N-acetylmuramoyl-(N-acetylglucosamine)-L-ala-D-glu-meso-2,6-diaminopimeloyl-D-ala-D-ala → Peptidoglycan polymer (n subunits) + Carbon dioxide + Undecaprenyl diphosphate  (cytoplasm)
   Genes: ISC_RS0127960 or ISC_RS0100480
   MetaNetX MNXR67415

31. undecaprenyl-diphosphatase (UDCPDP), EC 3.6.1.27
   Water + Undecaprenyl diphosphate → proton + hydrogenphosphate + Undecaprenyl phosphate  (cytoplasm)
   Genes: ISC_RS0114735 or WP_004144532.1 or WP_004141974.1
   MetaNetX MNXR55989

32. Teichoic acid glucose substituted export (TECAGE)
   Peptidoglycan polymer (n-1 subunits) + Prenol-45n teichoic acid-glucose substituted ⇌ glycerol teichoic acid (n=45), linked, glucose substituted + Undecaprenyl phosphate  (cytoplasm)
   Genes: ISC_RS0100775 and unknown gene
   MetaNetX MNXR28653

33. Teichoic acid unsubstituted export (TECAUE)
   Peptidoglycan polymer (n-1 subunits) + Prenol-45n teichoic acid ⇌ glycerol teichoic acid (n=45), linked, unsubstituted + Undecaprenyl phosphate  (cytoplasm)
   Genes: unknown gene and ISC_RS0100775
   MetaNetX MNXR28652

34. UDP-N-acetylenolpyruvoylglucosamine reductase (UAPGR), EC 1.1.1.158
   proton + Nicotinamide adenine dinucleotide phosphate - reduced + UDP-N-acetyl-3-O-(1-carboxyvinyl)-D-glucosamine → Nicotinamide adenine dinucleotide phosphate + UDP-N-acetylmuramate  (cytoplasm)
   Genes: ISC_RS0111280 or WP_019725160.1
   MetaNetX MNXR55988

35. UDP-N-acetylmuramoyl-L-alanine synthetase (UAMAS), EC 6.3.2.8
   L-alanine + ATP + UDP-N-acetylmuramate → ADP + proton + hydrogenphosphate + UDP-N-acetylmuramoyl-L-alanine  (cytoplasm)
   Genes: ISC_RS0115025 or WP_050544382.1 or WP_002903703.1
   MetaNetX MNXR55986

36. UDP-N-acetylmuramoyl-L-alanyl-D-glutamate synthetase (UAMAGS), EC 6.3.2.9
   ATP + D-Glutamate + UDP-N-acetylmuramoyl-L-alanine → ADP + proton + hydrogenphosphate + UDP-N-acetylmuramoyl-L-alanyl-D-glutamate  (cytoplasm)
   Genes: ISC_RS0115010
   MetaNetX MNXR5205

37. UDP-N-acetylmuramoyl-L-alanyl-D-glutamate:L-lysine ligase (AMAGLL)
   ATP + L-lysine + UDP-N-acetylmuramoyl-L-alanyl-D-glutamate ⇌ ADP + proton + hydrogenphosphate + UDP-N-acetylmuramoyl-L-alanyl-alpha-D-glutamyl-L-lysine  (cytoplasm)
   Genes: WP_002916490.1 or ISC_RS0118415

38. UDP-N-acetylmuramoyl-L-alanyl-D-glutamyl-meso-2,6-diaminopimelate synthetase (UAAGDS), EC 6.3.2.13
   meso-2,6-Diaminoheptanedioate + ATP + UDP-N-acetylmuramoyl-L-alanyl-D-glutamate → ADP + proton + hydrogenphosphate + UDP-N-acetylmuramoyl-L-alanyl-D-gamma-glutamyl-meso-2,6-diaminopimelate  (cytoplasm)
   Genes: ISC_RS0114995
   MetaNetX MNXR5186

39. UDP-N-acetylmuramoyl-L-alanyl-D-glutamyl-meso-2,6-diaminopimeloyl-D-alanyl-D-alanine synthetase (UGMDDS), EC 6.3.2.15
   D-Alanyl-D-alanine + ATP + UDP-N-acetylmuramoyl-L-alanyl-D-gamma-glutamyl-meso-2,6-diaminopimelate → ADP + proton + hydrogenphosphate + UDP-N-acetylmuramoyl-L-alanyl-D-glutamyl-meso-2,6-diaminopimeloyl-D-alanyl-D-alanine  (cytoplasm)
   MetaNetX MNXR5251

40. Undecaprenyl diphosphate synthase (UDCPDPS), EC 2.5.1.31
   Farnesyl diphosphate + 8 Isopentenyl diphosphate → 8 Diphosphate + Undecaprenyl diphosphate  (cytoplasm)
   Genes: ISC_RS0123940
   MetaNetX MNXR55990